TBE6-bin-05_model_KBase_model (celawson87/reverseEcology): Fructose and mannose metabolism
Organism: an organism or community that the file does not name
9 reactions and 11 genes.
The model file names no subsystems; reactions are grouped by the subsystem or pathway that their identifiers have in BiGG, VMH, KEGG or MetaCyc, so a group may be only a fragment of its pathway.

reaction | equation | compartment | EC | gene rule | PMID
rxn01492_c0: ATP:D-fructose-1-phosphate 6-phosphotransferase | ATP + D-fructose-1-phosphate ⇌ ADP + H+ + D-fructose-1,6-bisphosphate | cytosol_0 | 2.7.1.56 | TBE6-bin-05.genome.CDS.1984 | -
rxn01870_c0: D-Fructose 1-phosphate D-glyceraldehyde-3-phosphate-lyase | D-fructose-1-phosphate ⇌ Glycerone-phosphate + D-Glyceraldehyde | cytosol_0 | 4.1.2.13 | TBE6-bin-05.genome.CDS.1708 | -
rxn01621_c0: L-Rhamnulose-1-phosphate lactaldehyde-lyase | L-Rhamnulose 1-phosphate ⇌ Glycerone-phosphate + L-Lactaldehyde | cytosol_0 | 4.1.2.19 | (TBE6-bin-05.genome.CDS.2050) and (TBE6-bin-05.genome.CDS.2050) | -
rxn00780_c0: ATP:D-glyceraldehyde 3-phosphotransferase | ATP + D-Glyceraldehyde ⇌ ADP + H+ + Glyceraldehyde3-phosphate | cytosol_0 | 2.7.1.28 | TBE6-bin-05.genome.CDS.2041 | -
rxn02617_c0: L-Fuconate hydro-lyase | L-Fuconate ⇌ H2O + 2-Dehydro-3-deoxy-L-fuconate | cytosol_0 | 4.2.1.68 | TBE6-bin-05.genome.CDS.2037 | -
rxn01761_c0: L-Rhamnose ketol-isomerase | L-Rhamnose ⇌ L-Rhamnulose | cytosol_0 | 5.3.1.14 | ((TBE6-bin-05.genome.CDS.2049)) or ((TBE6-bin-05.genome.CDS.2049)) | -
rxn02161_c0: ATP:L-rhamnulose 1-phosphotransferase | ATP + L-Rhamnulose ⇌ ADP + H+ + L-Rhamnulose 1-phosphate | cytosol_0 | 2.7.1.5 | TBE6-bin-05.genome.CDS.2051 | -
rxn01329_c0: D-Mannose 6-phosphate 1,6-phosphomutase | D-mannose-6-phosphate ⇌ D-Mannose1-phosphate | cytosol_0 | 5.4.2.8 | TBE6-bin-05.genome.CDS.2180 or TBE6-bin-05.genome.CDS.1894 | -
rxn00640_c0: GDP:D-mannose-1-phosphate guanylyltransferase | GDP + D-Mannose1-phosphate ⇌ Phosphate + GDP-mannose | cytosol_0 | 2.7.7.22 | ((TBE6-bin-05.genome.CDS.2859 or TBE6-bin-05.genome.CDS.2337)) or ((TBE6-bin-05.genome.CDS.2337 or TBE6-bin-05.genome.CDS.2859)) | -